Cysteine and methionine metabolism in Chlamydia psittaci 02DC15
Subsystem of Path2Models BMID000000142351, a genome-scale metabolic model of Chlamydia psittaci 02DC15. It holds 2 reactions and 2 genes.
The model assigns no subsystems; reactions are grouped by the KEGG pathway of their KEGG reaction, so a group may be only a fragment of its pathway. Arrows are two-way because the pipeline did not curate directions.

reaction | equation | compartment | EC | gene rule | PMID
MNXR861_i: ATP:L-aspartate 4-phosphotransferase | ATP + L-aspartate(1-) ⇌ 4-phosphonato-L-aspartic acid(2-) + ADP | intracellular | 2.7.2.4 | CPS0B_0763 | -
MNXR832_i: L-Aspartate-4-semialdehyde:NADP+ oxidoreductase (phosphorylating) | H(+) + 4-phosphonato-L-aspartic acid(2-) + NADPH ⇌ L-aspartate 4-semialdehyde + NADP(+) + phosphate | intracellular | 1.2.1.11 | CPS0B_0764 | -